oleate biosynthesis I (plants) in an organism or community that the file does not name
Subsystem of MAG4 (Sahak212/metabolic_models), a genome-scale metabolic model of an organism or community that the file does not name. It holds 39 reactions and 7 genes.

1. Butanoate:CoA ligase (AMP-forming) (rxn00873_c0), EC 6.2.1.2, 6.2.1.3
   ATP + CoA + Butyrate => PPi + H+ + AMP + Butyryl-CoA  (cytosol)
   Genes: contig_1_38760_37165 or contig_2_708255_709652 or contig_2_866261_867688 or contig_3_343780_345099 or contig_4_751456_749855
   KEGG R01176; MetaNetX MNXR106852

2. Palmitate:CoA ligase (AMP-forming) (rxn00947_c0), EC 6.2.1.2, 6.2.1.3
   ATP + CoA + Palmitate => PPi + H+ + AMP + Palmitoyl-CoA  (cytosol)
   Genes: contig_1_38760_37165 or contig_2_708255_709652 or contig_2_866261_867688 or contig_3_343780_345099 or contig_4_751456_749855
   KEGG R01280; MetaNetX MNXR99153

3. FACOAL140(ISO) (rxn05247_c0), EC 6.2.1.2, 6.2.1.3
   ATP + CoA + fa1 => PPi + AMP + fa1coa  (cytosol)
   Genes: contig_1_38760_37165 or contig_2_708255_709652 or contig_2_866261_867688 or contig_3_343780_345099 or contig_4_751456_749855

4. FACOAL150(anteiso) (rxn05248_c0), EC 6.2.1.2, 6.2.1.3
   ATP + CoA + fa4 => PPi + AMP + fa4coa  (cytosol)
   Genes: contig_1_38760_37165 or contig_2_708255_709652 or contig_2_866261_867688 or contig_3_343780_345099 or contig_4_751456_749855

5. FACOAL150(ISO) (rxn05249_c0), EC 6.2.1.2, 6.2.1.3
   ATP + CoA + fa3 => PPi + AMP + fa3coa  (cytosol)
   Genes: contig_1_38760_37165 or contig_2_708255_709652 or contig_2_866261_867688 or contig_3_343780_345099 or contig_4_751456_749855

6. FACOAL160(ISO) (rxn05250_c0), EC 6.2.1.2, 6.2.1.3
   ATP + CoA + fa6 => PPi + AMP + fa6coa  (cytosol)
   Genes: contig_1_38760_37165 or contig_2_708255_709652 or contig_2_866261_867688 or contig_3_343780_345099 or contig_4_751456_749855

7. FACOAL170(anteiso) (rxn05251_c0), EC 6.2.1.2, 6.2.1.3
   ATP + CoA + fa12 => PPi + AMP + fa12coa  (cytosol)
   Genes: contig_1_38760_37165 or contig_2_708255_709652 or contig_2_866261_867688 or contig_3_343780_345099 or contig_4_751456_749855

8. FACOAL170(ISO) (rxn05252_c0), EC 6.2.1.2, 6.2.1.3
   ATP + CoA + fa11 => PPi + AMP + fa11coa  (cytosol)
   Genes: contig_1_38760_37165 or contig_2_708255_709652 or contig_2_866261_867688 or contig_3_343780_345099 or contig_4_751456_749855

9. Dodecanoyl-[acyl-carrier-protein] hydrolase (rxn06556_c0), EC 3.1.2.21
   H2O + Dodecanoyl-ACP => H+ + ACP + ddca  (cytosol)
   Genes: contig_2_277921_275834 or contig_4_418938_416581
   KEGG R04014; MetaNetX MNXR108591

10. acyl-coenzyme A ligase (rxn09452_c0), EC 6.2.1.2, 6.2.1.3
   ATP + CoA + ddca => PPi + H+ + AMP + Lauroyl-CoA  (cytosol)
   Genes: contig_1_38760_37165 or contig_2_708255_709652 or contig_2_866261_867688 or contig_3_343780_345099 or contig_4_751456_749855
   MetaNetX MNXR120051

11. fatty-acyl-ACP hydrolase (rxn08433_c0), EC 3.1.2.14
   H2O + Decanoyl-ACP => H+ + ACP + Decanoate  (cytosol)
   KEGG R08158; MetaNetX MNXR111735

12. fatty-acid--CoA ligase (decanoate), peroxisomal (rxn09453_c0), EC 6.2.1.2, 6.2.1.3
   ATP + CoA + Decanoate => PPi + H+ + AMP + Decanoyl-CoA  (cytosol)
   Genes: contig_1_38760_37165 or contig_2_708255_709652 or contig_2_866261_867688 or contig_3_343780_345099 or contig_4_751456_749855
   MetaNetX MNXR118203

13. fatty-acyl-ACP hydrolase (rxn08434_c0), EC 3.1.2.14
   H2O + Myristoyl-ACP => H+ + ACP + Myristic acid  (cytosol)
   KEGG R08159; MetaNetX MNXR111736

14. acyl-coenzyme A ligase (rxn05736_c0), EC 6.2.1.2, 6.2.1.3
   ATP + CoA + Myristic acid => PPi + H+ + AMP + Myristoyl-CoA  (cytosol)
   Genes: contig_1_38760_37165 or contig_2_708255_709652 or contig_2_866261_867688 or contig_3_343780_345099 or contig_4_751456_749855

15. fatty-acyl-ACP hydrolase (rxn08438_c0), EC 3.1.2.14
   H2O + Octanoyl-ACP => H+ + ACP + octanoate  (cytosol)
   KEGG R08157; MetaNetX MNXR111734

16. octanoyl-CoA ligase (rxn09444_c0), EC 6.2.1.2, 6.2.1.3
   ATP + CoA + octanoate => PPi + H+ + AMP + Octanoyl-CoA  (cytosol)
   Genes: contig_1_38760_37165 or contig_2_708255_709652 or contig_2_866261_867688 or contig_3_343780_345099 or contig_4_751456_749855
   MetaNetX MNXR99205

17. fatty-acid-CoA ligase (decanoate transport via vectoral Co-A coupling) (rxn08448_c0), EC 6.2.1.2, 6.2.1.3
   ATP [cytosol] + CoA [cytosol] + H+ [extracellular space] + Decanoate [extracellular space] => PPi [cytosol] + 2 H+ [cytosol] + AMP [cytosol] + Decanoyl-CoA [cytosol]
   Genes: contig_1_38760_37165 or contig_2_708255_709652 or contig_2_866261_867688 or contig_3_343780_345099 or contig_4_751456_749855

18. fatty-acid-CoA ligase (dodecanoate transport via vectoral Co-A coupling) (rxn08449_c0), EC 6.2.1.2, 6.2.1.3
   ATP [cytosol] + CoA [cytosol] + H+ [extracellular space] + ddca [extracellular space] => PPi [cytosol] + 2 H+ [cytosol] + AMP [cytosol] + Lauroyl-CoA [cytosol]
   Genes: contig_1_38760_37165 or contig_2_708255_709652 or contig_2_866261_867688 or contig_3_343780_345099 or contig_4_751456_749855

19. fatty-acid-CoA ligase (tetradecanoate transport via vectoral Co-A coupling) (rxn08450_c0), EC 6.2.1.2, 6.2.1.3
   ATP [cytosol] + CoA [cytosol] + H+ [extracellular space] + Myristic acid [extracellular space] => PPi [cytosol] + 2 H+ [cytosol] + AMP [cytosol] + Myristoyl-CoA [cytosol]
   Genes: contig_1_38760_37165 or contig_2_708255_709652 or contig_2_866261_867688 or contig_3_343780_345099 or contig_4_751456_749855

20. fatty-acid-CoA ligase (tetradecenoate transport via vectoral Co-A coupling) (rxn08451_c0), EC 6.2.1.2, 6.2.1.3
   ATP [cytosol] + CoA [cytosol] + H+ [extracellular space] + tetradecenoate [extracellular space] => PPi [cytosol] + H+ [cytosol] + AMP [cytosol] + Tetradecenoyl-CoA [cytosol]
   Genes: contig_1_38760_37165 or contig_2_708255_709652 or contig_2_866261_867688 or contig_3_343780_345099 or contig_4_751456_749855

21. fatty-acid-CoA ligase (hexadecanoate transport via vectoral Co-A coupling) (rxn08452_c0), EC 6.2.1.2, 6.2.1.3
   ATP [cytosol] + CoA [cytosol] + H+ [extracellular space] + Palmitate [extracellular space] => PPi [cytosol] + 2 H+ [cytosol] + AMP [cytosol] + Palmitoyl-CoA [cytosol]
   Genes: contig_1_38760_37165 or contig_2_708255_709652 or contig_2_866261_867688 or contig_3_343780_345099 or contig_4_751456_749855

22. fatty-acid-CoA ligase (hexadecenoate transport via vectoral Co-A coupling) (rxn08453_c0), EC 6.2.1.2, 6.2.1.3
   ATP [cytosol] + CoA [cytosol] + H+ [extracellular space] + hexadecenoate [extracellular space] => PPi [cytosol] + H+ [cytosol] + AMP [cytosol] + Hexadecenoyl-CoA [cytosol]
   Genes: contig_1_38760_37165 or contig_2_708255_709652 or contig_2_866261_867688 or contig_3_343780_345099 or contig_4_751456_749855

23. fatty-acid-CoA ligase (octadecanoate transport via vectoral Co-A coupling) (rxn08454_c0), EC 6.2.1.2, 6.2.1.3
   ATP [cytosol] + CoA [cytosol] + H+ [extracellular space] + ocdca [extracellular space] => PPi [cytosol] + 2 H+ [cytosol] + AMP [cytosol] + strcoa [cytosol]
   Genes: contig_1_38760_37165 or contig_2_708255_709652 or contig_2_866261_867688 or contig_3_343780_345099 or contig_4_751456_749855

24. fatty-acid-CoA ligase (octadecenoate transport via vectoral Co-A coupling) (rxn08455_c0), EC 6.2.1.2, 6.2.1.3
   ATP [cytosol] + CoA [cytosol] + H+ [extracellular space] + octadecenoate [extracellular space] => PPi [cytosol] + H+ [cytosol] + AMP [cytosol] + Octadecenoyl-CoA [cytosol]
   Genes: contig_1_38760_37165 or contig_2_708255_709652 or contig_2_866261_867688 or contig_3_343780_345099 or contig_4_751456_749855

25. fatty-acid-CoA ligase (hexanoate transport via vectoral Co-A coupling) (rxn08456_c0), EC 6.2.1.2, 6.2.1.3
   ATP [cytosol] + CoA [cytosol] + H+ [extracellular space] + Hexanoate [extracellular space] => PPi [cytosol] + 2 H+ [cytosol] + AMP [cytosol] + Hexanoyl-CoA [cytosol]
   Genes: contig_1_38760_37165 or contig_2_708255_709652 or contig_2_866261_867688 or contig_3_343780_345099 or contig_4_751456_749855

26. fatty-acid-CoA ligase (octanoate transport via vectoral Co-A coupling) (rxn08457_c0), EC 6.2.1.2, 6.2.1.3
   ATP [cytosol] + CoA [cytosol] + H+ [extracellular space] + octanoate [extracellular space] => PPi [cytosol] + 2 H+ [cytosol] + AMP [cytosol] + Octanoyl-CoA [cytosol]
   Genes: contig_1_38760_37165 or contig_2_708255_709652 or contig_2_866261_867688 or contig_3_343780_345099 or contig_4_751456_749855

27. fatty-acid--CoA ligase (octadecynoate) (rxn09447_c0), EC 6.2.1.2, 6.2.1.3
   ATP + CoA + octadecynoate => PPi + AMP + Octadecynoyl-CoA  (cytosol)
   Genes: contig_1_38760_37165 or contig_2_708255_709652 or contig_2_866261_867688 or contig_3_343780_345099 or contig_4_751456_749855

28. fatty-acyl-ACP hydrolase (rxn09456_c0), EC 3.1.2.14
   H2O + Octadecanoyl-ACP => H+ + ACP + ocdca  (cytosol)

29. acyl-coenzyme A ligase (rxn09449_c0), EC 6.2.1.2, 6.2.1.3
   ATP + CoA + ocdca => PPi + H+ + AMP + strcoa  (cytosol)
   Genes: contig_1_38760_37165 or contig_2_708255_709652 or contig_2_866261_867688 or contig_3_343780_345099 or contig_4_751456_749855
   MetaNetX MNXR99164

30. fatty-acid--CoA ligase (Iso-C16:1) (rxn10019_c0), EC 6.2.1.2, 6.2.1.3
   ATP + CoA + Fatty acid (Iso-C16:1) <=> PPi + H+ + AMP + Iso-C16:1 CoA  (cytosol)
   Genes: contig_1_38760_37165 or contig_2_708255_709652 or contig_2_866261_867688 or contig_3_343780_345099 or contig_4_751456_749855

31. fatty-acid--CoA ligase (anteiso-C17:1) (rxn10020_c0), EC 6.2.1.2, 6.2.1.3
   ATP + CoA + Fatty acid (Anteiso-C17:1) <=> PPi + H+ + AMP + Anteiso-C17:1 CoA  (cytosol)
   Genes: contig_1_38760_37165 or contig_2_708255_709652 or contig_2_866261_867688 or contig_3_343780_345099 or contig_4_751456_749855

32. fatty-acid--CoA ligase (Iso-C17:1) (rxn10021_c0), EC 6.2.1.2, 6.2.1.3
   ATP + CoA + Fatty acid (Iso-C17:1) <=> PPi + H+ + AMP + Iso-C17:1 CoA  (cytosol)
   Genes: contig_1_38760_37165 or contig_2_708255_709652 or contig_2_866261_867688 or contig_3_343780_345099 or contig_4_751456_749855

33. fatty-acid--CoA ligase (Iso-C14:0) (rxn10404_c0), EC 6.2.1.2, 6.2.1.3
   ATP + CoA + fa1 => PPi + AMP + Iso-C14:0 CoA  (cytosol)
   Genes: contig_1_38760_37165 or contig_2_708255_709652 or contig_2_866261_867688 or contig_3_343780_345099 or contig_4_751456_749855

34. fatty-acid--CoA ligase (anteiso-C15:0) (rxn10405_c0), EC 6.2.1.2, 6.2.1.3
   ATP + CoA + fa4 => PPi + AMP + Anteiso-C15:0 CoA  (cytosol)
   Genes: contig_1_38760_37165 or contig_2_708255_709652 or contig_2_866261_867688 or contig_3_343780_345099 or contig_4_751456_749855

35. fatty-acid--CoA ligase (Iso-C15:0) (rxn10406_c0), EC 6.2.1.2, 6.2.1.3
   ATP + CoA + fa3 => PPi + AMP + Iso-C15:0 CoA  (cytosol)
   Genes: contig_1_38760_37165 or contig_2_708255_709652 or contig_2_866261_867688 or contig_3_343780_345099 or contig_4_751456_749855

36. fatty-acid--CoA ligase (Iso-C16:0) (rxn10407_c0), EC 6.2.1.2, 6.2.1.3
   ATP + CoA + fa6 => PPi + AMP + Iso-C16:0 CoA  (cytosol)
   Genes: contig_1_38760_37165 or contig_2_708255_709652 or contig_2_866261_867688 or contig_3_343780_345099 or contig_4_751456_749855

37. fatty-acid--CoA ligase (Iso-C17:0) (rxn10409_c0), EC 6.2.1.2, 6.2.1.3
   ATP + CoA + fa11 => PPi + AMP + Iso-C17:0 CoA  (cytosol)
   Genes: contig_1_38760_37165 or contig_2_708255_709652 or contig_2_866261_867688 or contig_3_343780_345099 or contig_4_751456_749855

38. acyl coa transferase (c18:1(c9)) (rxn12282_c0), EC 6.2.1.2, 6.2.1.3
   ATP + CoA + Oleate => PPi + H+ + AMP + cis-octadec-9-enoyl-coa  (cytosol)
   Genes: contig_1_38760_37165 or contig_2_708255_709652 or contig_2_866261_867688 or contig_3_343780_345099 or contig_4_751456_749855
   MetaNetX MNXR122919

39. RXN-9548 (rxn34724_c0), EC 3.1.2.14
   H2O + Stearoyl-[acyl-carrier protein] => H+ + ACP + ocdca  (cytosol)

Genes: contig_1_38760_37165, contig_2_708255_709652, contig_2_866261_867688, contig_3_343780_345099, contig_4_751456_749855, contig_2_277921_275834, contig_4_418938_416581